Purine metabolism in Shewanella frigidimarina NCIMB 400
Subsystem of Shewanella frigidimarina NCIMB 400 (ModelSEED/ProjectNotebooks), a genome-scale metabolic model of Shewanella frigidimarina NCIMB 400. It holds 69 reactions and 41 genes.
The model file names no subsystems; reactions are grouped by the subsystem or pathway that their identifiers have in BiGG, VMH, KEGG or MetaCyc, so a group may be only a fragment of its pathway.

- PRPP + H2O + L-Glutamine → L-Glutamate + 5-Phosphoribosylamine + PPi in the cytosol. 5-Phosphoribosylamine:pyrophosphate phosphoribosyltransferase (EC 2.4.2.14), encoded by peg_1351.
- 5-Phosphoribosylamine + ATP + Glycine → Phosphate + ADP + GAR + H+ in the cytosol. 5-Phospho-D-ribosylamine:glycine ligase (ADP-forming) (EC 6.3.4.13), encoded by peg_472.
- GAR + 10-Formyltetrahydrofolate ⇌ N-Formyl-GAR + Tetrahydrofolate + H+ in the cytosol. 10-Formyltetrahydrofolate:5'-phosphoribosylglycinamide (EC 2.1.2.2), encoded by peg_1404.
- 10-Formyltetrahydrofolate + AICAR ⇌ FAICAR + Tetrahydrofolate in the cytosol. 10-Formyltetrahydrofolate:5'-phosphoribosyl-5-amino-4- (EC 2.1.2.3), encoded by peg_473.
- H2O + IMP ⇌ FAICAR in the cytosol. IMP 1,2-hydrolase (decyclizing) (EC 2.1.2.3, 3.5.4.10), encoded by peg_473.
- H2O + ATP + N-Formyl-GAR + L-Glutamine → 5'-Phosphoribosylformylglycinamidine + L-Glutamate + Phosphate + ADP + H+ in the cytosol. 5'-Phosphoribosylformylglycinamide:L-glutamine amido-ligase (EC 6.3.5.3), encoded by peg_1090.
- 5'-Phosphoribosylformylglycinamidine + ATP ⇌ AIR + Phosphate + ADP + H+ in the cytosol. 2-(Formamido)-N1-(5-phosphoribosyl)acetamidine cyclo-ligase (EC 6.3.3.1), encoded by peg_1405.
- H2O + GTP → PPi + GMP in the cytosol. Guanosine 5'-triphosphate pyrophosphohydrolase (EC 3.6.1.19, 3.6.1.8), encoded by peg_1000.
- H2O + GMP → Phosphate + Guanosine + H+ in the cytosol. Guanosine 5'-monophosphate phosphohydrolase (EC 3.1.3.5), encoded by peg_2229 or peg_1061.
- ATP + Guanosine ⇌ ADP + GMP in the cytosol. ATP:inosine 5'-phosphotransferase (EC 2.7.1.73), encoded by peg_1492.
- ATP + GMP ⇌ GDP + ADP in the cytosol. ATP:(d)GMP phosphotransferase (EC 2.7.4.8), encoded by peg_349.
- H2O + Guanosine ⇌ D-Ribose + Guanine in the cytosol. Guanosine ribohydrolase (EC 3.2.2.1, 3.2.2.8), encoded by peg_3268 or peg_3836.
- H2O + Adenosine ⇌ D-Ribose + Adenine in the cytosol. Adenosine ribohydrolase (EC 3.2.2.1, 3.2.2.7, 3.2.2.8), encoded by peg_3268 or peg_3836.
- H2O + Inosine ⇌ D-Ribose + HYXN in the cytosol. Inosine ribohydrolase (EC 3.2.2.1, 3.2.2.2, 3.2.2.8), encoded by peg_3268 or peg_3836.
- H2O + Xanthosine ⇌ D-Ribose + XAN in the cytosol. Xanthosine ribohydrolase (EC 3.2.2.1, 3.2.2.8), encoded by peg_3268 or peg_3836.
- Phosphate + Xanthosine + H+ ⇌ Ribose 1-phosphate + XAN in the cytosol. Xanthosine:orthophosphate ribosyltransferase (EC 2.4.2.-, 2.4.2.1), encoded by peg_957.
- PRPP + XAN → PPi + XMP in the cytosol. XMP:pyrophosphate phosphoribosyltransferase (EC 2.4.2.22, 2.4.2.8), encoded by peg_3103 or peg_779.
- H2O + ATP + XMP + L-Glutamine → L-Glutamate + PPi + AMP + H+ + GMP in the cytosol. Xanthosine-5'-phosphate:L-glutamine amido-ligase (AMP-forming) (EC 6.3.5.2), encoded by peg_1087.
- H2O + IMP + NAD ⇌ XMP + NADH + H+ in the cytosol. IMP:NAD+ oxidoreductase (EC 1.1.1.205), encoded by peg_1086 or peg_3008.
- H2O + XMP → Phosphate + Xanthosine + H+ in the cytosol. Xanthosine 5'-phosphate phosphohydrolase (EC 3.1.3.5), encoded by peg_2229 or peg_1061.
- Phosphate + Guanosine + H+ ⇌ Ribose 1-phosphate + Guanine in the cytosol. guanosine:orthophosphate ribosyltransferase (EC 2.4.2.1, 2.4.2.15), encoded by peg_957.
- PRPP + Guanine → PPi + GMP in the cytosol. GMP:pyrophosphate phosphoribosyltransferase (EC 2.4.2.22, 2.4.2.7, 2.4.2.8), encoded by peg_3103 or peg_779.
- Deoxyguanosine + Phosphate + H+ ⇌ deoxyribose-1-phosphate + Guanine in the cytosol. Deoxyguanosine:orthophosphate ribosyltransferase (EC 2.4.2.1, 2.4.2.4), encoded by peg_957.
- Phosphate + Deoxyadenosine + H+ ⇌ deoxyribose-1-phosphate + Adenine in the cytosol. Deoxyadenosine:orthophosphate ribosyltransferase (EC 2.4.2.1), encoded by peg_957.
- PRPP + Adenine → PPi + AMP in the cytosol. AMP:pyrophosphate phosphoribosyltransferase (EC 2.4.2.7, 2.4.2.8), encoded by peg_2318.
- Phosphate + Adenosine + H+ ⇌ Ribose 1-phosphate + Adenine in the cytosol. Adenosine:orthophosphate ribosyltransferase (EC 2.4.2.1), encoded by peg_957.
- Inosine + Phosphate + H+ ⇌ HYXN + Ribose 1-phosphate in the cytosol. inosine:orthophosphate ribosyltransferase (EC 2.4.2.1, 2.4.2.15), encoded by peg_957.
- PRPP + HYXN → IMP + PPi in the cytosol. IMP:pyrophosphate phosphoribosyltransferase (EC 2.4.2.8), encoded by peg_3103 or peg_779.
- H2O + IMP → Inosine + Phosphate + H+ in the cytosol. Inosine 5'-monophosphate phosphohydrolase (EC 3.1.3.5, 3.1.3.99), encoded by peg_2229 or peg_1061.
- Inosine + ATP ⇌ IMP + ADP in the cytosol. ATP:inosine 5'-phosphotransferase (EC 2.7.1.73), encoded by peg_1492.
- IMP + L-Aspartate + GTP → Phosphate + Adenylosuccinate + GDP + 2 H+ in the cytosol. IMP:L-aspartate ligase (GDP-forming) (EC 6.3.4.4), encoded by peg_3221.
- Adenylosuccinate ⇌ AMP + Fumarate in the cytosol. N6-(1,2-Dicarboxyethyl)AMP AMP-lyase (EC 4.3.2.2), encoded by peg_2190.
- SAICAR ⇌ Fumarate + AICAR in the cytosol. 1-(5'-Phosphoribosyl)-5-amino-4-(N-succinocarboxamide)-imidazole (EC 4.3.2.2), encoded by peg_2190.
- Deoxyinosine + Phosphate + H+ ⇌ deoxyribose-1-phosphate + HYXN in the cytosol. Deoxyinosine:orthophosphate ribosyltransferase (EC 2.4.2.1, 2.4.2.4), encoded by peg_957.
- ATP + GTP ⇌ Guanosine 5'-triphosphate,3'-diphosphate + AMP in the cytosol. ATP:GTP 3'-pyrophosphotransferase (EC 2.7.6.5), encoded by peg_999 or peg_347.
- H2O + Guanosine 5'-triphosphate,3'-diphosphate → Phosphate + Guanosine 3',5'-bis(diphosphate) + H+ in the cytosol. Guanosine 3'-diphosphate 5'-triphosphate 5'-phosphohydrolase (EC 3.6.1.11, 3.6.1.40), encoded by peg_444.
- H2O + Guanosine 3',5'-bis(diphosphate) → PPi + GDP in the cytosol. Guanosine-3',5'-bis(diphosphate) 3'-pyrophosphohydrolase (EC 3.1.7.2), encoded by peg_347.
- H2O + dITP → dIMP + PPi in the cytosol. 2'-Deoxyinosine-5'-triphosphate pyrophosphohydrolase (EC 3.6.1.-, 3.6.1.19), encoded by peg_1000.
- ATP + IDP ⇌ ADP + ITP in the cytosol. ATP:nucleoside-diphosphate phosphatransferase (EC 2.7.4.6), encoded by peg_2324.
- H2O + ITP → IMP + PPi in the cytosol. Inosine 5'-triphosphate pyrophosphohydrolase (EC 3.6.1.-, 3.6.1.19, 3.6.1.8), encoded by peg_1000.
- 5'-Phosphoribosyl-4-carboxy-5-aminoimidazole + H+ → AIR + CO2 in the cytosol. 1-(5-Phospho-D-ribosyl)-5-amino-4-imidazolecarboxylate carboxy-lyase (EC 4.1.1.21), encoded by peg_1026 and peg_1025.
- H2O + ADPribose → ribose-5-phosphate + AMP in the cytosol. ADPribose ribophosphohydrolase (EC 3.6.1.-, 3.6.1.13, 3.6.1.21), encoded by peg_3198.
- H2O + 2',3'-Cyclic AMP → 3'-AMP in the cytosol. 2',3'-Cyclic AMP 3'-nucleotidohydrolase (EC 3.1.4.16), encoded by peg_2253.
- H2O + AMP → Phosphate + Adenosine + H+ in the cytosol. Adenosine 5'-monophosphate phosphohydrolase (EC 3.1.3.5), encoded by peg_2229 or peg_1061.
- H2O + Adenosine + H+ → NH3 + Inosine in the cytosol. Adenosine aminohydrolase (EC 3.5.4.4), encoded by peg_41.
- Sulfate + ATP + H+ ⇌ APS + PPi in the cytosol. ATP:sulfate adenylyltransferase (EC 2.7.7.4), encoded by peg_3059 and peg_3060.
- APS + ATP ⇌ 3-phosphoadenylylsulfate + ADP in the cytosol. ATP:adenylylsulfate 3'-phosphotransferase (EC 2.7.1.25), encoded by peg_3057.
- H2O + 2',3'-Cyclic GMP → Gp in the cytosol. 2',3'-Cyclic GMP 3'-nucleotidohydrolase (EC 3.1.4.16), encoded by peg_2253.
- ATP + trdrd → dATP + H2O + trdox in the cytosol. Ribonucleotide reductase: ATP (EC 1.17.4.2), encoded by peg_2349.
- dADP + ATP ⇌ dATP + ADP in the cytosol. ATP:nucleoside-diphosphate phosphatransferase (EC 2.7.4.6), encoded by peg_2324.
- trdrd + GDP → dGDP + H2O + trdox in the cytosol. Ribonucleotide reductase: GDP (EC 1.17.4.1), encoded by peg_2066 and peg_2065.
- dGMP + ATP ⇌ dGDP + ADP in the cytosol. ATP:(d)GMP phosphotransferase (EC 2.7.4.12, 2.7.4.8), encoded by peg_349.
- dGDP + ATP ⇌ dGTP + ADP in the cytosol. ATP:nucleoside-diphosphate phosphatransferase (EC 2.7.4.6), encoded by peg_2324.
- H2O + dGTP → dGMP + PPi in the cytosol. 2'-Deoxyguanosine 5'-triphosphate pyrophosphohydrolase (EC 3.6.1.-, 3.6.1.19), encoded by peg_1000.
- H2O + dGMP → Deoxyguanosine + Phosphate + H+ in the cytosol. 2'-Deoxyguanosine 5'-monophosphate phosphohydrolase (EC 3.1.3.5), encoded by peg_2229 or peg_1061.
- H2O + dGTP ⇌ Triphosphate + Deoxyguanosine + H+ in the cytosol. dGTP triphosphohydrolase (EC 3.1.5.1), encoded by peg_1843.
- trdrd + GTP → H2O + dGTP + trdox in the cytosol. Ribonucleotide reductase: GTP (EC 1.17.4.2), encoded by peg_2349.
- trdrd + ADP → H2O + dADP + trdox in the cytosol. Ribonucleotide reductase: ADP (EC 1.17.4.1), encoded by peg_2066 and peg_2065.
- ATP + dAMP ⇌ dADP + ADP in the cytosol. ATP:AMP phosphotransferase (EC 2.7.4.11, 2.7.4.3), encoded by peg_1491.
- H2O + XTP → PPi + XMP in the cytosol. XTP pyrophosphohydrolase (EC 3.6.1.-, 3.6.1.19, 3.6.1.66), encoded by peg_1000.
- H2O + dAMP → Phosphate + Deoxyadenosine + H+ in the cytosol. 2'-Deoxyadenosine 5'-monophosphate phosphohydrolase (EC 3.1.3.5), encoded by peg_2229 or peg_1061.
- H2O + Deoxyadenosine + H+ → NH3 + Deoxyinosine in the cytosol. Deoxyadenosine aminohydrolase (EC 3.5.4.4), encoded by peg_41.
- ATP + GDP ⇌ GTP + ADP in the cytosol. ATP:nucleoside-diphosphate phosphatransferase (EC 2.7.4.6), encoded by peg_2324.
- 5'-Phosphoribosyl-4-carboxy-5-aminoimidazole + L-Aspartate + ATP → SAICAR + Phosphate + ADP + 2 H+ in the cytosol. 1-(5-Phosphoribosyl)-5-amino-4-carboxyimidazole:L-aspartate ligase (EC 6.3.2.6), encoded by peg_3540.
- H2O + ATP → Phosphate + ADP + H+ in the cytosol. ATP phosphohydrolase (protein-secreting) (EC 3.6.1.15, 3.6.1.3, 3.6.1.5), spontaneous (no gene).
- H2O + AppppA → 2 ADP in the cytosol. P1,P4-Bis(5'-nucleosyl)-tetraphosphate nucleotidebisphosphohydrolase (EC 3.6.1.41), encoded by peg_2959.
- ATP + AMP ⇌ 2 ADP in the cytosol. ATP:AMP phosphotransferase (EC 2.7.4.3), encoded by peg_1491.
- 5-Hydroxy-2-oxo-4-ureido-2,5-dihydro-1H-imidazole-5-carboxylate + H+ → CO2 + (R)-Allantoin in the cytosol. rxn04457, spontaneous (no gene).
- 5-Hydroxy-2-oxo-4-ureido-2,5-dihydro-1H-imidazole-5-carboxylate + H+ → CO2 + (S)(+)-Allantoin_C4H6N4O3 in the cytosol. rxn04456 (EC 4.1.1.-), spontaneous (no gene).

Genes: peg_2229, peg_1061, peg_3103, peg_779, peg_1492, peg_1087, peg_3268, peg_3836, peg_1351, peg_957, peg_1000, peg_999, peg_347, peg_2324, peg_1405, peg_1026, peg_1025, peg_3198, peg_41, peg_2253, peg_3059, peg_3060, peg_2318, peg_3057, peg_1404, peg_473, peg_1086, peg_3008, peg_3221, peg_2349, peg_2066, peg_2065, peg_1090, peg_2190, peg_349, peg_1491, peg_1843, peg_444, peg_472, peg_3540, peg_2959